BC01_53 (blhansen/GEM_method_review): Nucleotides
Organism: an organism or community that the file does not name
7 reactions and 14 genes.
The model file names no subsystems; reactions are grouped by the subsystem or pathway that their identifiers have in BiGG, VMH, KEGG or MetaCyc, so a group may be only a fragment of its pathway.

reaction | equation | compartment | EC | gene rule | PMID
AMPDA: Adenosine monophosphate deaminase | AMP(2-) + water + proton → IMP(2-) + ammonium | cytoplasm | 3.5.4.17, 3.5.4.6 | HGNC:468 or HGNC:469 or HGNC:470 | -
CYTK3: cytidylate kinase (CMP)(GTP) | CMP(2-) + GTP(4-) ⇌ CDP(3-) + GDP(3-) | cytoplasm | - | HGNC:365 or HGNC:365 or HGNC:18170 or HGNC:27015 | -
CYTK4: cytidylate kinase (dCMP)(GTP) | dCMP(2-) + GTP(4-) ⇌ dCDP(3-) + GDP(3-) | cytoplasm | - | HGNC:365 or HGNC:365 or HGNC:18170 or HGNC:27015 | -
NDP7er: nucleoside-diphosphatase (UDP), endoplasmic reticulum | water + UDP(3-) → proton + hydrogenphosphate + UMP(2-) | endoplasmic reticulum | 3.1.3.2, 3.6.1.5, 3.6.1.6 | HGNC:14573 or HGNC:19721 or HGNC:3367 | -
NDP7g: nucleoside-diphosphatase (UDP), Golgi apparatus | water + UDP(3-) → proton + hydrogenphosphate + UMP(2-) | Golgi apparatus | 3.1.3.2, 3.6.1.5, 3.6.1.6 | HGNC:14573 | -
NDPK10: nucleoside-diphosphate kinase (ATP:dIDP) | ATP(4-) + 2'-deoxyinosine-5'-diphosphate ⇌ ADP(3-) + dITP(4-) | cytoplasm | 2.7.4.6 | HGNC:20461 or HGNC:20567 or (HGNC:7849 and HGNC:7850) or HGNC:7851 | -
NDPK10n: nucleoside-diphosphate kinase (ATP:dIDP), nuclear | ATP(4-) + 2'-deoxyinosine-5'-diphosphate ⇌ ADP(3-) + dITP(4-) | nucleus | 2.7.4.6 | HGNC:7849 and HGNC:7850 | -